AGORA2 Mycobacterium abscessus 6G 0212: Aminosugar metabolism
Organism: Mycobacterium abscessus 6G 0212
10 reactions and 11 genes.
Reactions are grouped by the subsystem they have in other AGORA2 strains.

reaction | equation | compartment | EC | gene rule | PMID
AGDC: N-Acetylglucosamine-6-Phosphate Deacetylase | N-acetyl-D-glucosamine 6-phosphate(2-) + Water -> Acetate + D-Glucosamine 6-phosphate | cytoplasm | 3.5.1.25 | HJ90_RS23065 | -
G6PDA: Glucosamine-6-Phosphate Deaminase | D-Glucosamine 6-phosphate + Water -> D-Fructose 6-phosphate + Ammonium | cytoplasm | 3.5.99.6 | HJ90_RS23060 | -
GF6PTA: Glutamine-Fructose-6-Phosphate Transaminase | D-Fructose 6-phosphate + L-glutamine -> D-Glucosamine 6-phosphate + L-glutamate | cytoplasm | 2.6.1.16 | 1001739.3.3817.peg | -
AHEXASE3: Hexosaminidase | N,N-diacetylchitobiose + Water <-> 2 N-acetyl-D-glucosamine | cytoplasm | 3.2.1.52 | HJ90_RS02630 | -
UAGDP: UDP-N-Acetylglucosamine Diphosphorylase | N-Acetyl-D-glucosamine 1-phosphate + proton + UTP -> Diphosphate + UDP-N-acetyl-alpha-D-glucosamine(2-) | cytoplasm | 2.7.7.23 | 1001739.3.1198_5_4.peg | -
UAG2E: UDP-N-acetylglucosamine 2-epimerase | UDP-N-acetyl-alpha-D-glucosamine(2-) <-> UDP-N-acetyl-D-mannosamine | cytoplasm | 5.1.3.14 | - | -
UACMAMAT: beta-1,4-N-acetylmannosaminyltransferase | UDP-N-acetyl-D-mannosamine + Undecaprenyl diphospho N-acetyl-glucosamine <-> N-Acetyl-beta-D-mannosaminyl-1,4-N-acetyl-D- glucosaminyldiphosphoundecaprenol + proton + UDP | cytoplasm | 2.4.1.187 | - | -
UAG4E: UDP-N-Acetylglucosamine 4-Epimerase | UDP-N-acetyl-alpha-D-glucosamine(2-) <-> UDP-N-acetyl-D-galactosamine(2-) | cytoplasm | 5.1.3.7 | HJ90_RS04890 or HJ90_RS22330 or HJ90_RS17880 or HJ90_RS02970 | -
UAGCVT_r: UDP-N-acetylglucosamine 1-carboxyvinyltransferase (EC 2.5.1.7) | Phosphoenolpyruvate + UDP-N-acetyl-alpha-D-glucosamine(2-) <-> hydrogenphosphate + UDP-N-acetyl-3-O-(1-carboxyvinyl)-D-glucosamine | cytoplasm | 2.5.1.7 | HJ90_RS17330 | -
UDPGALM: UDPgalactopyranose mutase | UDP-D-galactose(2-) -> UDP-D-galacto-1,4-furanose | cytoplasm | 5.4.99.9 | HJ90_RS23980 | -

Genes: HJ90_RS23065, HJ90_RS02630, HJ90_RS23060, 1001739.3.3817.peg, HJ90_RS04890, HJ90_RS22330, HJ90_RS17880, HJ90_RS02970, HJ90_RS17330, 1001739.3.1198_5_4.peg, HJ90_RS23980